One subsystem of Path2Models BMID000000141182, a genome-scale metabolic model of Sphaerochaeta pleomorpha (strain ATCC BAA-1885 / DSM 22778 / Grapes): 3 reactions and 6 genes.
The model assigns no subsystems; reactions are grouped by the KEGG pathway of their KEGG reaction, so a group may be only a fragment of its pathway. Arrows are two-way because the pipeline did not curate directions.

reaction | equation | compartment | EC | gene rule | PMID
acetyl-CoA:phosphate acetyltransferase | CoA + acetyl phosphate(2-) <=> acetyl-CoA(4-) + phosphate | intracellular | 2.3.1.8 | SpiGrapes_2966 | -
ATP:acetate phosphotransferase | acetyl phosphate(2-) + ADP <=> acetate + ATP | intracellular | 2.7.2.1, 2.7.2.15 | SpiGrapes_0107 | -
L-glutamate:NAD+ oxidoreductase (deaminating) | H2O + NAD(+) + L-glutamate <=> H(+) + NADH(2-) + NH4(+) + 2-oxoglutarate | intracellular | 1.4.1.2, 1.4.1.3, 1.4.1.4 | SpiGrapes_1861 or SpiGrapes_3010 or SpiGrapes_2668 or SpiGrapes_2923 | -

Genes: SpiGrapes_2966, SpiGrapes_0107, SpiGrapes_1861, SpiGrapes_3010, SpiGrapes_2668, SpiGrapes_2923

Subsystem: Taurine and hypotaurine metabolism